940296.3 (emmamglass/PATHGENN): Glucosinolate biosynthesis
Organism: Neisseria gonorrhoeae TCDC-NG08107
6 reactions and 1 gene.
The model file names no subsystems; reactions are grouped by the subsystem or pathway that their identifiers have in BiGG, VMH, KEGG or MetaCyc, so a group may be only a fragment of its pathway.
Identifiers like ngk:NGK_1227 are KEGG genes, often of other species, which seem to stand in for this genome's matching genes.

1. 2-(2'-methylthio)ethylmalate hydroxymutase, EC 5.4.4.-
   2-(2'-Methylthio)ethylmalate <=> 3-(2'-Methylthio)ethylmalate  (cytosol)
   Genes: ngk:NGK_1227

2. 2-(3'-methylthio)heptylmalate hydroxymutase, EC 5.4.4.-
   2-(7'-Methylthio)heptylmalate <=> 3-(7'-Methylthio)heptylmalate  (cytosol)
   Genes: ngk:NGK_1227

3. 2-(3'-methylthio)butylmalate hydroxymutase, EC 5.4.4.-
   2-(4'-Methylthio)butylmalate <=> 3-(4'-Methylthio)butylmalate  (cytosol)
   Genes: ngk:NGK_1227

4. 2-(3'-methylthio)pentylmalate hydroxymutase, EC 5.4.4.-
   2-(5'-Methylthio)pentylmalate <=> 3-(5'-Methylthio)pentylmalate  (cytosol)
   Genes: ngk:NGK_1227

5. 2-(3'-methylthio)hexylmalate hydroxymutase, EC 5.4.4.-
   2-(6'-Methylthio)hexylmalate <=> 3-(6'-Methylthio)hexylmalate  (cytosol)
   Genes: ngk:NGK_1227

6. 2-(3'-methylthio)propylmalate hydroxymutase, EC 5.4.4.-
   2-(3'-Methylthio)propylmalate <=> 3-(3'-Methylthio)propylmalate  (cytosol)
   Genes: ngk:NGK_1227